A KEGG organism pathway
Organism: Cytobacillus kochii (Prokaryotes > Bacteria > Bacilli > Cytobacillus) (part 2 of 2)
Projected from a reference pathway through KEGG orthologs, so not all of it need apply to this organism.

## Further reactions
3-Oxopropanoate <=> Acetyl-CoA. 3-Oxopropanoate + CoA + NADP+ <=> Acetyl-CoA + CO2 + NADPH + H+ (R00706, EC 1.2.1.18). Catalysed by malonate-semialdehyde dehydrogenase (acetylating) / methylmalonate-semialdehyde dehydrogenase: mmsA.
D-Fructose 6-phosphate <=> D-Fructose 1,6-bisphosphate. ATP + D-Fructose 6-phosphate <=> ADP + D-Fructose 1,6-bisphosphate (R00756, EC 2.7.1.11). Catalysed by 6-phosphofructokinase 1: pfkA (CKF48_16455).
Oxaloacetate <=> Phosphoenolpyruvate. ATP + Oxaloacetate <=> ADP + Phosphoenolpyruvate + CO2 (R00341, EC 4.1.1.49). Catalysed by phosphoenolpyruvate carboxykinase (ATP): pckA (CKF48_15670).
cis,cis-Muconate <=> (S)-5-Oxo-2,5-dihydrofuran-2-acetate (R06989, EC 5.5.1.1). Catalysed by muconate cycloisomerase: CKF48_05525.
Nitrite <=> Ammonia. Ammonia + 2 H2O + 6 Oxidized ferredoxin <=> Nitrite + 6 Reduced ferredoxin + 6 H+ (R00790, EC 1.7.7.1). Catalysed by ferredoxin-nitrite reductase: CKF48_21930.
Acetaldehyde <=> Acetate. Acetaldehyde + NAD+ + H2O <=> Acetate + NADH + H+ (R00710, EC 1.2.1.3). Catalysed by aldehyde dehydrogenase (NAD+): CKF48_05800, CKF48_07530, CKF48_11915, CKF48_20680, CKF48_21155, CKF48_21625.
Acetate <=> Acetyl-CoA. ATP + Acetate + CoA <=> ADP + Acetyl-CoA + Orthophosphate (R00229, EC 6.2.1.13). Catalysed by acetate---CoA ligase (ADP-forming): CKF48_14070.
Glycolate <=> Glyoxylate. Glycolate + Oxygen <=> Glyoxylate + Hydrogen peroxide (R00475, EC 1.1.3.15). Catalysed by glycolate dehydrogenase FAD-linked subunit: CKF48_03990, CKF48_20265; glycolate dehydrogenase FAD-binding subunit: CKF48_20255; glycolate dehydrogenase iron-sulfur subunit: CKF48_20260.
Glycolate <=> Glyoxylate. Glycolate + Acceptor <=> Glyoxylate + Reduced acceptor (R00476, EC 1.1.99.14). Catalysed by glycolate dehydrogenase FAD-linked subunit: CKF48_03990, CKF48_20265; glycolate dehydrogenase FAD-binding subunit: CKF48_20255; glycolate dehydrogenase iron-sulfur subunit: CKF48_20260.
Glycolate <=> Glyoxylate. Glycolate + NAD+ <=> Glyoxylate + NADH + H+ (R00717, EC 1.1.1.26). Catalysed by glyoxylate reductase: CKF48_14740.
Succinate + 2-Hydroxy-2,4-pentadienoate <=> 2-Hydroxy-6-oxonona-2,4-diene-1,9-dioate. 2-Hydroxy-2,4-pentadienoate + Succinate <=> 2-Hydroxy-6-oxonona-2,4-diene-1,9-dioate + H2O (R02603, EC 3.7.1.14). Catalysed by 2-hydroxy-6-oxonona-2,4-dienedioate hydrolase: CKF48_07570, CKF48_08575.
Succinate <=> Succinyl-CoA. Succinyl-CoA + Acetate <=> Acetyl-CoA + Succinate (R10343, EC 2.8.3.18). Catalysed by succinyl-CoA:acetate CoA-transferase: CKF48_04050.
(S)-Malate <=> Glyoxylate. (S)-Malate + CoA <=> Acetyl-CoA + H2O + Glyoxylate (R00472, EC 2.3.3.9). Catalysed by malate synthase: CKF48_20270.
Pyruvate <=> Phosphoenolpyruvate. ATP + Pyruvate <=> ADP + Phosphoenolpyruvate (R00200, EC 2.7.1.40). Catalysed by pyruvate kinase: pyk (CKF48_16460).
Phosphonoacetaldehyde <=> Acetaldehyde. Phosphonoacetaldehyde + H2O <=> Acetaldehyde + Orthophosphate (R00747, EC 3.11.1.1). Catalysed by phosphonoacetaldehyde hydrolase: CKF48_21275.
Pyruvate <=> Acetyl-CoA. Pyruvate + CoA + NAD+ <=> Acetyl-CoA + CO2 + NADH + H+ (R00209, EC 1.2.1.104). Catalysed by pyruvate dehydrogenase E1 component subunit alpha: pdhA (CKF48_01440); pyruvate dehydrogenase E1 component subunit beta: CKF48_01435; dihydrolipoyl dehydrogenase: lpdA (CKF48_01425), CKF48_14870, lpdA (CKF48_18320); pyruvate dehydrogenase E2 component (dihydrolipoyllysine-residue acetyltransferase): CKF48_01430.
(S)-3-Hydroxybutanoyl-CoA <=> Acetoacetyl-CoA. (S)-3-Hydroxybutanoyl-CoA + NADP+ <=> Acetoacetyl-CoA + NADPH + H+ (R01976, EC 1.1.1.157). Catalysed by 3-hydroxybutyryl-CoA dehydrogenase: CKF48_05795, CKF48_08520, CKF48_12100, CKF48_20090.
3-Methyl-cis,cis-hexadienedioate <=> 3-Methylmuconolactone (R09229, EC 5.5.1.1). Catalysed by muconate cycloisomerase: CKF48_05525.
Adipyl-CoA <=> 5-Carboxy-2-pentenoyl-CoA. Adipyl-CoA + FAD <=> 5-Carboxy-2-pentenoyl-CoA + FADH2 (R06943, EC 1.3.99.-). Catalysed by acyl-CoA dehydrogenase: CKF48_20080, CKF48_20095.
L-Glutamate <=> L-Glutamine. 2 L-Glutamate + NADP+ <=> L-Glutamine + 2-Oxoglutarate + NADPH + H+ (R00114, EC 1.4.1.13). Catalysed by glutamate synthase (NADPH) large chain: CKF48_03220.
L-Glutamate <=> 2-Oxoglutarate. L-Glutamate + NAD+ + H2O <=> 2-Oxoglutarate + Ammonia + NADH + H+ (R00243, EC 1.4.1.2). Catalysed by glutamate dehydrogenase: CKF48_18780.
2-Oxoglutarate <=> Succinyl-CoA. 2-Oxoglutarate + CoA + NAD+ <=> Succinyl-CoA + CO2 + NADH + H+ (R08549, EC 1.2.1.105). Catalysed by 2-oxoglutarate dehydrogenase E1 component: CKF48_20975; dihydrolipoyl dehydrogenase: lpdA, CKF48_14870; 2-oxoglutarate dehydrogenase E2 component (dihydrolipoamide succinyltransferase): CKF48_20980.
L-Glutamyl-tRNA(Glu) <=> (S)-4-Amino-5-oxopentanoate. L-Glutamyl-tRNA(Glu) + NADPH + H+ <=> (S)-4-Amino-5-oxopentanoate + tRNA(Glu) + NADP+ (R04109, EC 1.2.1.70). Catalysed by glutamyl-tRNA reductase: CKF48_16855.
(S)-4-Amino-5-oxopentanoate <=> 5-Aminolevulinate. 5-Aminolevulinate <=> (S)-4-Amino-5-oxopentanoate (R02272, EC 5.4.3.8). Catalysed by glutamate-1-semialdehyde 2,1-aminomutase: CKF48_03215, hemL (CKF48_16880), CKF48_20505.
5-Aminolevulinate <=> Porphobilinogen. 2 5-Aminolevulinate <=> Porphobilinogen + 2 H2O (R00036, EC 4.2.1.24). Catalysed by porphobilinogen synthase: CKF48_16875.
Porphobilinogen <=> Hydroxymethylbilane. 4 Porphobilinogen + H2O <=> Hydroxymethylbilane + 4 Ammonia (R00084, EC 2.5.1.61). Catalysed by hydroxymethylbilane synthase: CKF48_16865.
Hydroxymethylbilane <=> Uroporphyrinogen III. Hydroxymethylbilane <=> Uroporphyrinogen III + H2O (R03165, EC 4.2.1.75). Catalysed by uroporphyrinogen-III synthase: CKF48_16870.
Uroporphyrinogen III <=> Precorrin 2. 2 S-Adenosyl-L-methionine + Uroporphyrinogen III <=> 2 S-Adenosyl-L-homocysteine + Precorrin 2 (R03194, EC 2.1.1.107). Catalysed by uroporphyrin-III C-methyltransferase: cobA (CKF48_21940).
Isocitrate <=> Glyoxylate. Isocitrate <=> Succinate + Glyoxylate (R00479, EC 4.1.3.1). Catalysed by isocitrate/methylisocitrate lyase: CKF48_07120.
3-Phospho-D-glycerate <=> 3-Phosphonooxypyruvate. 3-Phospho-D-glycerate + NAD+ <=> 3-Phosphonooxypyruvate + NADH + H+ (R01513, EC 1.1.1.95). Catalysed by D-3-phosphoglycerate dehydrogenase / 2-oxoglutarate reductase: CKF48_12980, CKF48_18730.
Glycerone phosphate <=> Methylglyoxal. Glycerone phosphate <=> Methylglyoxal + Orthophosphate (R01016, EC 4.2.3.3). Catalysed by methylglyoxal synthase: mgsA (CKF48_19030).
D-Ribose 5-phosphate <=> 5-Phospho-alpha-D-ribose 1-diphosphate. ATP + D-Ribose 5-phosphate <=> AMP + 5-Phospho-alpha-D-ribose 1-diphosphate (R01049, EC 2.7.6.1). Catalysed by ribose-phosphate pyrophosphokinase: CKF48_10550.
Glutaryl-CoA <=> Glutaconyl-1-CoA. Glutaryl-CoA + Acceptor <=> Glutaconyl-1-CoA + Reduced acceptor (R05579, EC 1.3.99.32). Catalysed by glutaryl-CoA dehydrogenase (non-decarboxylating): CKF48_22875.
D-Lysine <=> 6-Amino-2-oxohexanoate. D-Lysine + 2-Oxo acid <=> 6-Amino-2-oxohexanoate + D-Amino acid (R02851, EC 2.6.1.21). Catalysed by D-alanine transaminase: dat (CKF48_15850).
L-Serine <=> O-Acetyl-L-serine. L-Serine + Acetyl-CoA <=> O-Acetyl-L-serine + CoA (R00586, EC 2.3.1.30). Catalysed by serine O-acetyltransferase: cysE (CKF48_10245).
Hydrogen sulfide + O-Acetyl-L-serine <=> Acetate + L-Cysteine. O-Acetyl-L-serine + Hydrogen sulfide <=> L-Cysteine + Acetate (R00897, EC 2.5.1.47). Catalysed by cysteine synthase: cysK (CKF48_10430), cysK (CKF48_15905).
L-Serine <=> 5,10-Methylenetetrahydromethanopterin. L-Serine + 5,6,7,8-Tetrahydromethanopterin <=> 5,10-Methylenetetrahydromethanopterin + Glycine + H2O (R09099, EC 2.1.2.1). Catalysed by glycine hydroxymethyltransferase: CKF48_12240.
2-Phospho-D-glycerate <=> 3-Phospho-D-glycerate (R01518, EC 5.4.2.11, 5.4.2.12). Catalysed by 2,3-bisphosphoglycerate-dependent phosphoglycerate mutase: CKF48_06855, CKF48_21565, CKF48_23365; 2,3-bisphosphoglycerate-independent phosphoglycerate mutase: CKF48_13995.
alpha-D-Glucose 6-phosphate <=> beta-D-Fructose 6-phosphate (R02740, EC 5.3.1.9). Catalysed by glucose-6-phosphate isomerase: CKF48_15070.
2,5-Dihydroxybenzoate <=> Maleylpyruvate. 2,5-Dihydroxybenzoate + Oxygen <=> Maleylpyruvate (R02656, EC 1.13.11.4). Catalysed by gentisate 1,2-dioxygenase: CKF48_08410.
Formate <=> CO2. Formate + NAD+ <=> H+ + CO2 + NADH (R00519, EC 1.17.1.9). Catalysed by formate dehydrogenase major subunit: CKF48_08250, CKF48_19245, CKF48_23565.
3-Hydroxybenzoate <=> 2,5-Dihydroxybenzoate. 3-Hydroxybenzoate + Oxygen + NADH + H+ <=> 2,5-Dihydroxybenzoate + NAD+ + H2O (R02589, EC 1.14.13.24). Catalysed by 3-hydroxybenzoate 6-monooxygenase: CKF48_08415.
2,3-Dihydroxytoluene <=> 2-Hydroxy-6-keto-2,4-heptadienoate. 2,3-Dihydroxytoluene + Oxygen <=> 2-Hydroxy-6-keto-2,4-heptadienoate (R04089, EC 1.13.11.2). Catalysed by catechol 2,3-dioxygenase: CKF48_08235.
S-(Hydroxymethyl)glutathione <=> S-Formylglutathione. S-(Hydroxymethyl)glutathione + NAD+ <=> S-Formylglutathione + NADH + H+ (R06983, EC 1.1.1.284). Catalysed by S-(hydroxymethyl)glutathione dehydrogenase / alcohol dehydrogenase: CKF48_06940.
D-Gluconic acid <=> 6-Phospho-D-gluconate. ATP + D-Gluconic acid <=> ADP + 6-Phospho-D-gluconate (R01737, EC 2.7.1.12). Catalysed by gluconokinase: gntK (CKF48_11290).
D-Gluconic acid <=> 2-Keto-D-gluconic acid. D-Gluconic acid + FAD <=> 2-Keto-D-gluconic acid + FADH2 (R01741, EC 1.1.99.3). Catalysed by gluconate 2-dehydrogenase alpha chain: CKF48_03805; gluconate 2-dehydrogenase gamma chain: CKF48_03800.
L-Aspartate 4-semialdehyde <=> (2S,4S)-4-Hydroxy-2,3,4,5-tetrahydrodipicolinate. L-Aspartate 4-semialdehyde + Pyruvate <=> (2S,4S)-4-Hydroxy-2,3,4,5-tetrahydrodipicolinate + H2O (R10147, EC 4.3.3.7). Catalysed by 4-hydroxy-tetrahydrodipicolinate synthase: CKF48_00330, CKF48_12855.
3-Hydroxypimeloyl-CoA <=> 3-Oxopimeloyl-CoA. 3-Hydroxypimeloyl-CoA + NAD+ <=> 3-Oxopimeloyl-CoA + NADH + H+ (R05305, EC 1.1.1.35). Catalysed by 3-hydroxyacyl-CoA dehydrogenase: CKF48_14535.
3-Oxopimeloyl-CoA <=> Glutaryl-CoA. 3-Oxopimeloyl-CoA + CoA <=> Glutaryl-CoA + Acetyl-CoA (R05586, EC 2.3.1.16). Catalysed by acetyl-CoA acyltransferase: CKF48_14540, CKF48_20310.
Xanthine <=> Urate. Xanthine + NAD+ + H2O <=> Urate + NADH + H+ (R02103, EC 1.17.1.4). Catalysed by xanthine dehydrogenase molybdenum-binding subunit: pucD (CKF48_06210); xanthine dehydrogenase FAD-binding subunit: CKF48_06215; xanthine dehydrogenase iron-sulfur-binding subunit: CKF48_06205.
5-Hydroxyisourate <=> 5-Hydroxy-2-oxo-4-ureido-2,5-dihydro-1H-imidazole-5-carboxylate. 5-Hydroxyisourate + H2O <=> 5-Hydroxy-2-oxo-4-ureido-2,5-dihydro-1H-imidazole-5-carboxylate (R06601, EC 3.5.2.17). Catalysed by 5-hydroxyisourate hydrolase: uraH (CKF48_06260).
(S)-Allantoin <=> Allantoate. (S)-Allantoin + H2O <=> Allantoate (R02425, EC 3.5.2.5). Catalysed by allantoinase: allB (CKF48_06225).
Ammonia <=> L-Glutamine. ATP + L-Glutamate + Ammonia <=> ADP + Orthophosphate + L-Glutamine (R00253, EC 6.3.1.2). Catalysed by glutamine synthetase: glnA (CKF48_00140).
Allantoate <=> (S)-Ureidoglycine. Allantoate + H2O <=> (S)-Ureidoglycine + Ammonia + CO2 (R02423, EC 3.5.3.9). Catalysed by allantoate deiminase: CKF48_06235.
(S)-Allantoin <=> (R)(-)-Allantoin (R03925, EC 5.1.99.3). Catalysed by allantoin racemase: CKF48_22015.
Urate <=> 5-Hydroxyisourate. Urate + NADH + H+ + Oxygen <=> 5-Hydroxyisourate + NAD+ + H2O (R09514, EC 1.14.13.113). Catalysed by FAD-dependent urate hydroxylase: CKF48_06255.
Acrylic acid <=> Acrylamide. Acrylic acid + Ammonia <=> Acrylamide + H2O (R05551, EC 3.5.1.4). Catalysed by amidase: CKF48_06325, CKF48_13230.
3'-Phosphoadenylyl sulfate <=> Adenylyl sulfate. 3'-Phosphoadenylyl sulfate + H2O <=> Adenylyl sulfate + Orthophosphate (R00508, EC 3.1.3.7). Catalysed by bifunctional oligoribonuclease and PAP phosphatase NrnA: CKF48_16415.
Thiosulfate <=> Sulfite. Thiosulfate + Cyanide ion <=> Sulfite + Thiocyanate (R01931, EC 2.8.1.1). Catalysed by thiosulfate/3-mercaptopyruvate sulfurtransferase: CKF48_19285, CKF48_21790.
D-Glucose 1-phosphate <=> UDP-glucose. UTP + D-Glucose 1-phosphate <=> Diphosphate + UDP-glucose (R00289, EC 2.7.7.9). Catalysed by UTP--glucose-1-phosphate uridylyltransferase: CKF48_03640, galU (CKF48_13400), galU (CKF48_15165).
UDP-glucose <=> UDP-glucuronate. UDP-glucose + H2O + 2 NAD+ <=> UDP-glucuronate + 2 NADH + 2 H+ (R00286, EC 1.1.1.22). Catalysed by UDPglucose 6-dehydrogenase: CKF48_03635.
Ethanol <=> Acetaldehyde. Ethanol + NADP+ <=> Acetaldehyde + NADPH + H+ (R00746, EC 1.1.1.2). Catalysed by alcohol dehydrogenase (NADP+): CKF48_16195.
Ethanol <=> Acetaldehyde. Ethanol + NAD+ <=> Acetaldehyde + NADH + H+ (R00754, EC 1.1.1.1). Catalysed by S-(hydroxymethyl)glutathione dehydrogenase / alcohol dehydrogenase: CKF48_06940; alcohol dehydrogenase, propanol-preferring: CKF48_05625, CKF48_21630.
D-Fructose 1-phosphate <=> Glycerone phosphate. D-Fructose 1-phosphate <=> Glycerone phosphate + D-Glyceraldehyde (R02568, EC 4.1.2.13). Catalysed by fructose-bisphosphate aldolase, class II: fba.
beta-D-Glucose <=> beta-D-Glucose 6-phosphate. ATP + beta-D-Glucose <=> ADP + beta-D-Glucose 6-phosphate (R01600, EC 2.7.1.2). Catalysed by glucokinase: CKF48_17925.
alpha-D-Glucose <=> alpha-D-Glucose 6-phosphate. ATP + alpha-D-Glucose <=> ADP + alpha-D-Glucose 6-phosphate (R01786, EC 2.7.1.2). Catalysed by glucokinase: CKF48_17925.
D-Glucose 1-phosphate <=> alpha-D-Glucose 6-phosphate (R00959, EC 5.4.2.2). Catalysed by phosphoglucomutase: CKF48_02910.
Butanal <=> Butanoyl-CoA. Butanal + CoA + NAD+ <=> Butanoyl-CoA + NADH + H+ (R01172, EC 1.2.1.10). Catalysed by acetaldehyde dehydrogenase: CKF48_08555.
Butanoyl-CoA <=> Crotonoyl-CoA. Butanoyl-CoA + FAD <=> FADH2 + Crotonoyl-CoA (R01175, EC 1.3.8.1). Catalysed by butyryl-CoA dehydrogenase: CKF48_12110.
L-Homoserine <=> O-Phospho-L-homoserine. ATP + L-Homoserine <=> ADP + O-Phospho-L-homoserine (R01771, EC 2.7.1.39). Catalysed by homoserine kinase: CKF48_14765.
O-Phospho-L-homoserine <=> L-Threonine. O-Phospho-L-homoserine + H2O <=> L-Threonine + Orthophosphate (R01466, EC 4.2.3.1). Catalysed by threonine synthase: CKF48_14760.
L-Threonine <=> Glycine. L-Threonine <=> Glycine + Acetaldehyde (R00751, EC 4.1.2.48). Catalysed by threonine aldolase: CKF48_11875.
L-Homoserine <=> L-Aspartate 4-semialdehyde. L-Homoserine + NAD+ <=> L-Aspartate 4-semialdehyde + NADH + H+ (R01773, EC 1.1.1.3). Catalysed by homoserine dehydrogenase: CKF48_02995, CKF48_14755.
L-Homoserine <=> L-Aspartate 4-semialdehyde. L-Homoserine + NADP+ <=> L-Aspartate 4-semialdehyde + NADPH + H+ (R01775, EC 1.1.1.3). Catalysed by homoserine dehydrogenase: CKF48_02995, CKF48_14755.
L-Homoserine <=> O-Succinyl-L-homoserine. Succinyl-CoA + L-Homoserine <=> CoA + O-Succinyl-L-homoserine (R01777, EC 2.3.1.46). Catalysed by homoserine O-succinyltransferase/O-acetyltransferase: CKF48_19380.
4-Hydroxyphenylacetate <=> 3,4-Dihydroxyphenylacetate. 4-Hydroxyphenylacetate + Oxygen + NADH + H+ <=> 3,4-Dihydroxyphenylacetate + NAD+ + H2O (R02698, EC 1.14.14.9). Catalysed by 4-hydroxyphenylacetate 3-monooxygenase: CKF48_02440, hpaB (CKF48_12865); FAD reductase [NAD(P)H]: CKF48_21905.
N-Succinyl-LL-2,6-diaminoheptanedioate <=> LL-2,6-Diaminoheptanedioate. N-Succinyl-LL-2,6-diaminoheptanedioate + H2O <=> Succinate + LL-2,6-Diaminoheptanedioate (R02734, EC 3.5.1.18). Catalysed by succinyl-diaminopimelate desuccinylase: CKF48_15845.
LL-2,6-Diaminoheptanedioate <=> meso-2,6-Diaminoheptanedioate (R02735, EC 5.1.1.7). Catalysed by diaminopimelate epimerase: CKF48_19915.
meso-2,6-Diaminoheptanedioate <=> L-Lysine. meso-2,6-Diaminoheptanedioate <=> L-Lysine + CO2 (R00451, EC 4.1.1.20). Catalysed by diaminopimelate decarboxylase: lysA (CKF48_18620).
4-Hydroxy-3-methoxy-benzaldehyde <=> Vanillate. 4-Hydroxy-3-methoxy-benzaldehyde + NAD+ + H2O <=> Vanillate + NADH + H+ (R05699, EC 1.2.1.67). Catalysed by vanillin dehydrogenase: CKF48_04245.
D-Fructose <=> D-Fructose 1-phosphate. Protein N(pi)-phospho-L-histidine + D-Fructose <=> Protein histidine + D-Fructose 1-phosphate (R03232, EC 2.7.1.202). Catalysed by fructose PTS system EIIBC or EIIC component: CKF48_20130.
D-Allose 6-phosphate <=> D-Allulose 6-phosphate (R09030, EC 5.3.1.6). Catalysed by ribose 5-phosphate isomerase B: rpiB.
3-Hydroxy-3-(4-methylpent-3-en-1-yl)glutaryl-CoA <=> 7-Methyl-3-oxo-6-octenoyl-CoA. 3-Hydroxy-3-(4-methylpent-3-en-1-yl)glutaryl-CoA <=> 7-Methyl-3-oxo-6-octenoyl-CoA + Acetate (R08090, EC 4.1.3.4). Catalysed by hydroxymethylglutaryl-CoA lyase: CKF48_18500.
7-Methyl-3-oxo-6-octenoyl-CoA <=> 5-Methylhex-4-enoyl-CoA + Acetyl-CoA. 7-Methyl-3-oxo-6-octenoyl-CoA + CoA <=> 5-Methylhex-4-enoyl-CoA + Acetyl-CoA (R08091, EC 2.3.1.16). Catalysed by acetyl-CoA acyltransferase: CKF48_14540, CKF48_20310.
(2E)-5-Methylhexa-2,4-dienoyl-CoA <=> 3-Hydroxy-5-methylhex-4-enoyl-CoA. (2E)-5-Methylhexa-2,4-dienoyl-CoA + H2O <=> 3-Hydroxy-5-methylhex-4-enoyl-CoA (R08093, EC 4.2.1.17). Catalysed by enoyl-CoA hydratase: CKF48_05810.
5-Methyl-3-oxo-4-hexenoyl-CoA <=> 3-Methylcrotonyl-CoA. 5-Methyl-3-oxo-4-hexenoyl-CoA + CoA <=> 3-Methylcrotonyl-CoA + Acetyl-CoA (R08095, EC 2.3.1.16). Catalysed by acetyl-CoA acyltransferase: CKF48_14540, CKF48_20310.
2-Aminoethylphosphonate <=> Phosphonoacetaldehyde. 2-Aminoethylphosphonate + Pyruvate <=> Phosphonoacetaldehyde + L-Alanine (R04152, EC 2.6.1.37). Catalysed by 2-aminoethylphosphonate-pyruvate transaminase: phnW (CKF48_21270).
O-Phospho-L-serine <=> 3-Phosphonooxypyruvate. O-Phospho-L-serine + 2-Oxoglutarate <=> 3-Phosphonooxypyruvate + L-Glutamate (R04173, EC 2.6.1.52). Catalysed by phosphoserine aminotransferase: CKF48_02640.
2,3,4,5-Tetrahydrodipicolinate <=> (2S,4S)-4-Hydroxy-2,3,4,5-tetrahydrodipicolinate. 2,3,4,5-Tetrahydrodipicolinate + NAD+ + H2O <=> (2S,4S)-4-Hydroxy-2,3,4,5-tetrahydrodipicolinate + NADH + H+ (R04198, EC 1.17.1.8). Catalysed by 4-hydroxy-tetrahydrodipicolinate reductase: CKF48_19025.
2,3,4,5-Tetrahydrodipicolinate <=> (2S,4S)-4-Hydroxy-2,3,4,5-tetrahydrodipicolinate. 2,3,4,5-Tetrahydrodipicolinate + NADP+ + H2O <=> (2S,4S)-4-Hydroxy-2,3,4,5-tetrahydrodipicolinate + NADPH + H+ (R04199, EC 1.17.1.8). Catalysed by 4-hydroxy-tetrahydrodipicolinate reductase: CKF48_19025.
3-Chloro-cis,cis-muconate <=> Protoanemonin. 3-Chloro-cis,cis-muconate <=> Protoanemonin + Hydrochloric acid + CO2 (R05390, EC 5.5.1.1). Catalysed by muconate cycloisomerase: CKF48_05525.
N-Succinyl-LL-2,6-diaminoheptanedioate <=> N-Succinyl-2-L-amino-6-oxoheptanedioate. N-Succinyl-LL-2,6-diaminoheptanedioate + 2-Oxoglutarate <=> N-Succinyl-2-L-amino-6-oxoheptanedioate + L-Glutamate (R04475, EC 2.6.1.17). Catalysed by acetylornithine/N-succinyldiaminopimelate aminotransferase: CKF48_02215.
1,1-Dichloro-2,2-bis(4-chlorophenyl)ethylene <=> cis-3-[2,2-Dichloro-1-(4-chlorophenyl)vinyl]-6-chlorocyclohexa-3,5-diene-1,2-diol. 1,1-Dichloro-2,2-bis(4-chlorophenyl)ethylene + NADH + H+ + Oxygen <=> cis-3-[2,2-Dichloro-1-(4-chlorophenyl)vinyl]-6-chlorocyclohexa-3,5-diene-1,2-diol + NAD+ (R05475, EC 1.14.12.-). Catalysed by biphenyl 2,3-dioxygenase ferredoxin component: CKF48_07590.
3-Sulfocatechol <=> 2-Hydroxymuconate. 3-Sulfocatechol + Oxygen + H2O <=> 2-Hydroxymuconate + Sulfite (R07795, EC 1.13.11.2). Catalysed by catechol 2,3-dioxygenase: CKF48_08235.
Chloroacetaldehyde <=> Chloroacetic acid. Chloroacetaldehyde + NAD+ + H2O <=> Chloroacetic acid + NADH + H+ (R05286, EC 1.2.1.3). Catalysed by aldehyde dehydrogenase (NAD+): CKF48_05800, CKF48_07530, CKF48_11915, CKF48_20680, CKF48_21155, CKF48_21625.
Chloroacetic acid <=> Glycolate. Chloroacetic acid + H2O <=> Glycolate + Hydrochloric acid (R05287, EC 3.8.1.2). Catalysed by 2-haloacid dehalogenase: CKF48_04775.
4-Methylmuconolactone <=> 3-Methyl-cis,cis-hexadienedioate (R05300, EC 5.5.1.1). Catalysed by muconate cycloisomerase: CKF48_05525.
trans-3-Chloro-2-propene-1-ol <=> trans-3-Chloroallyl aldehyde. trans-3-Chloro-2-propene-1-ol + NAD+ <=> trans-3-Chloroallyl aldehyde + NADH + H+ (R05233, EC 1.1.1.1). Catalysed by S-(hydroxymethyl)glutathione dehydrogenase / alcohol dehydrogenase: CKF48_06940; alcohol dehydrogenase, propanol-preferring: CKF48_05625, CKF48_21630.
trans-3-Chloroallyl aldehyde <=> trans-3-Chloroacrylic acid. trans-3-Chloroallyl aldehyde + H2O <=> trans-3-Chloroacrylic acid + 2 H+ (R05237, EC 1.2.1.3). Catalysed by aldehyde dehydrogenase (NAD+): CKF48_05800, CKF48_07530, CKF48_11915, CKF48_20680, CKF48_21155, CKF48_21625.
cis-3-Chloro-2-propene-1-ol <=> cis-3-Chloroallyl aldehyde. cis-3-Chloro-2-propene-1-ol + NAD+ <=> cis-3-Chloroallyl aldehyde + NADH + H+ (R05234, EC 1.1.1.1). Catalysed by S-(hydroxymethyl)glutathione dehydrogenase / alcohol dehydrogenase: CKF48_06940; alcohol dehydrogenase, propanol-preferring: CKF48_05625, CKF48_21630.
cis-3-Chloroallyl aldehyde <=> cis-3-Chloroacrylic acid. cis-3-Chloroallyl aldehyde + H2O <=> cis-3-Chloroacrylic acid + 2 H+ (R05238, EC 1.2.1.3). Catalysed by aldehyde dehydrogenase (NAD+): CKF48_05800, CKF48_07530, CKF48_11915, CKF48_20680, CKF48_21155, CKF48_21625.
3-Vinylcatechol <=> 2-Hydroxy-6-oxoocta-2,4,7-trienoate. 3-Vinylcatechol + Oxygen <=> 2-Hydroxy-6-oxoocta-2,4,7-trienoate (R05404, EC 1.13.11.2). Catalysed by catechol 2,3-dioxygenase: CKF48_08235.
Benzoylacetyl-CoA <=> Benzoyl-CoA. Benzoylacetyl-CoA + CoA <=> Benzoyl-CoA + Acetyl-CoA (R05506, EC 2.3.1.16). Catalysed by acetyl-CoA acyltransferase: CKF48_14540, CKF48_20310.
3-(2,3-Dihydroxyphenyl)propanoate <=> 2-Hydroxy-6-oxonona-2,4-diene-1,9-dioate. 3-(2,3-Dihydroxyphenyl)propanoate + Oxygen <=> 2-Hydroxy-6-oxonona-2,4-diene-1,9-dioate (R04376, EC 1.13.11.16). Catalysed by 2,3-dihydroxyphenylpropionate 1,2-dioxygenase: CKF48_07575.
4-Chlorocatechol <=> 5-Chloro-2-hydroxymuconic semialdehyde. 4-Chlorocatechol + Oxygen <=> 5-Chloro-2-hydroxymuconic semialdehyde (R05406, EC 1.13.11.2). Catalysed by catechol 2,3-dioxygenase: CKF48_08235.
1-Hydroxymethylnaphthalene <=> 1-Naphthaldehyde. 1-Hydroxymethylnaphthalene + NAD+ <=> 1-Naphthaldehyde + NADH + H+ (R06917, EC 1.1.1.1). Catalysed by S-(hydroxymethyl)glutathione dehydrogenase / alcohol dehydrogenase: CKF48_06940; alcohol dehydrogenase, propanol-preferring: CKF48_05625, CKF48_21630.
(2-Naphthyl)methanol <=> 2-Naphthaldehyde. (2-Naphthyl)methanol + NAD+ <=> 2-Naphthaldehyde + NADH + H+ (R06927, EC 1.1.1.1). Catalysed by S-(hydroxymethyl)glutathione dehydrogenase / alcohol dehydrogenase: CKF48_06940; alcohol dehydrogenase, propanol-preferring: CKF48_05625, CKF48_21630.
2-Phenylacetamide <=> Phenylacetic acid. 2-Phenylacetamide + H2O <=> Phenylacetic acid + Ammonia (R02540, EC 3.5.1.4). Catalysed by amidase: CKF48_06325, CKF48_13230.
3-Hydroxy-5-oxohexanoate <=> 3-Hydroxy-5-oxohexanoyl-CoA. 3-Hydroxy-5-oxohexanoate + Acetyl-CoA <=> 3-Hydroxy-5-oxohexanoyl-CoA + Acetate (R07832, EC 2.8.3.8). Catalysed by acetate CoA/acetoacetate CoA-transferase alpha subunit: CKF48_19575; acetate CoA/acetoacetate CoA-transferase beta subunit: CKF48_04980, CKF48_19580.
Benzamide <=> Benzoate. Benzamide + H2O <=> Benzoate + Ammonia (R05590, EC 3.5.1.4). Catalysed by amidase: CKF48_06325, CKF48_13230.
3-Fluoro-cis,cis-muconate <=> 4-Fluoromuconolactone (R08116, EC 5.5.1.1). Catalysed by muconate cycloisomerase: CKF48_05525.
Methanesulfonic acid <=> Sulfite. Methanesulfonic acid + Reduced FMN + Oxygen <=> FMN + Sulfite + H2O + Formaldehyde (R10206, EC 1.14.14.34, 1.14.14.5). Catalysed by FMN reductase: ssuE (CKF48_02540).
2-Furoyl-CoA <=> S-(5-Hydroxy-2-furoyl)-CoA. 2-Furoyl-CoA + Acceptor + H2O <=> S-(5-Hydroxy-2-furoyl)-CoA + Reduced acceptor (R02987, EC 1.3.99.8). Catalysed by 2-furoyl-CoA dehydrogenase FAD binding subunit: CKF48_20745.
Oxamate <=> Ammonia + Oxalate. Oxamate + H2O <=> Oxalate + Ammonia (R11617, EC 3.5.1.126). Catalysed by oxamate amidohydrolase: ggt (CKF48_06320).
3,24-Dioxocholest-4-en-26-oyl-CoA <=> 3-Oxochol-4-en-24-oyl-CoA. 3,24-Dioxocholest-4-en-26-oyl-CoA + CoA <=> 3-Oxochol-4-en-24-oyl-CoA + Propanoyl-CoA (R13467, EC 2.3.1.16). Catalysed by acetyl-CoA acyltransferase: CKF48_14540, CKF48_20310.
3,22-Dioxochol-4-en-24-oyl-CoA <=> 3-Oxopregnene-20-carboxyl-CoA. 3,22-Dioxochol-4-en-24-oyl-CoA + CoA <=> 3-Oxopregnene-20-carboxyl-CoA + Acetyl-CoA (R13471, EC 2.3.1.16). Catalysed by acetyl-CoA acyltransferase: CKF48_14540, CKF48_20310.
3-[(3aS,4S,5R,7aS)-5-Hydroxy-7a-methyl-1-oxooctahydro-1H-inden-4-yl]-3-oxopropanoyl-CoA <=> (3aS,4S,5R,7aS)-5-Hydroxy-7a-methyl-1-oxooctahydro-1H-indene-4-carboxyl-CoA + Acetyl-CoA. 3-[(3aS,4S,5R,7aS)-5-Hydroxy-7a-methyl-1-oxooctahydro-1H-inden-4-yl]-3-oxopropanoyl-CoA + CoA <=> (3aS,4S,5R,7aS)-5-Hydroxy-7a-methyl-1-oxooctahydro-1H-indene-4-carboxyl-CoA + Acetyl-CoA (R13479, EC 2.3.1.16). Catalysed by acetyl-CoA acyltransferase: CKF48_14540, CKF48_20310.
9-Carboxy-6-methyl-3,7-dioxononanoyl-CoA <=> 7-Carboxy-4-methyl-5-oxoheptanoyl-CoA. 9-Carboxy-6-methyl-3,7-dioxononanoyl-CoA + CoA <=> 7-Carboxy-4-methyl-5-oxoheptanoyl-CoA + Acetyl-CoA (R13483, EC 2.3.1.16). Catalysed by acetyl-CoA acyltransferase: CKF48_14540, CKF48_20310.

Name of this pathway: Microbial metabolism in diverse environments - Cytobacillus kochii
KEGG pathway bko01120

## Modules complete in this genome
Pentose phosphate pathway, oxidative phase, glucose-6P => ribulose-5P (M00006)
Phosphate acetyltransferase-acetate kinase pathway, acetyl-CoA => acetate (M00579)
Methylcitrate cycle (M00982)
